One subsystem of SRR22360816_bin.25 (ParkinsonLab/Chicken_microbiome), a genome-scale metabolic model of an organism or community that the file does not name: 3 reactions and 1 gene.

1. Deoxyguanosine:orthophosphate ribosyltransferase, EC 2.4.2.2, 2.4.2.4
   Phosphate + Deoxyguanosine <-> deoxyribose-1-phosphate + Guanine  (cytosol)
   Genes: k141_160846_4079_5281

2. deoxyuridine:orthophosphate 2-deoxy-D-ribosyltransferase, EC 2.4.2.2, 2.4.2.4
   Phosphate + Deoxyuridine <-> deoxyribose-1-phosphate + Uracil  (cytosol)
   Genes: k141_160846_4079_5281

3. Deoxyinosine:orthophosphate ribosyltransferase, EC 2.4.2.2, 2.4.2.4
   Phosphate + Deoxyinosine <-> deoxyribose-1-phosphate + HYXN  (cytosol)
   Genes: k141_160846_4079_5281

Subsystem: adenine and adenosine salvage V